# Cardiolipin Biosynthesis CL(i-12:0/a-17:0/a-17:0/i-15:0) (SMP0050154, PW051062)

Organism: Homo sapiens
Category: Disease

## Summary
Cardiolipin (CL) is an important component of the inner mitochondrial membrane where it constitutes about 20% of the total lipid composition. It is essential for the optimal function of numerous enzymes that are involved in mitochondrial energy metabolism. (Wikipedia) Cardiolipin biosynthesis occurs mainly in the mitochondria, but there also exists an alternative synthesis route for CDP-diacylglycerol that takes place in the endoplasmic reticulum. This second route may supplement this pathway. All membrane-localized enzymes are coloured dark green in the image. First, dihydroxyacetone phosphate (or glycerone phosphate) from glycolysis is used by the cytosolic enzyme glycerol-3-phosphate dehydrogenase [NAD(+)] to synthesize sn-glycerol 3-phosphate. Second, the mitochondrial outer membrane enzyme glycerol-3-phosphate acyltransferase esterifies an acyl-group to the sn-1 position of sn-glycerol 3-phosphate to form 1-acyl-sn-glycerol 3-phosphate (lysophosphatidic acid or LPA). Third, the enzyme 1-acyl-sn-glycerol-3-phosphate acyltransferase converts LPA into phosphatidic acid (PA or 1,2-diacyl-sn-glycerol 3-phosphate) by esterifying an acyl-group to the sn-2 position of the glycerol backbone. PA is then transferred to the inner mitochondrial membrane to continue cardiolipin synthesis. Fourth, magnesium-dependent phosphatidate cytidylyltransferase catalyzes the conversion of PA into CDP-diacylglycerol. Fifth, CDP-diacylglycerol--glycerol-3-phosphate 3-phosphatidyltransferase synthesizes phosphatidylglycerophosphate (PGP). Sixth, phosphatidylglycerophosphatase and protein-tyrosine phosphatase dephosphorylates PGP to form phosphatidylglycerol (PG). Last, cardiolipin synthase catalyzes the synthesis of cardiolipin by transferring a phosphatidyl group from a second CDP-diacylglycerol to PG. It requires a divalent metal cation cofactor. Newly synthesized cardiolipins undergo remodeling, a process carried out by the enzyme tafazzin. A mutated tafazzin gene disrupts this post-synthetic remodeling and causes Barth syndrome (BTHS), an X-linked human disease (PMID: 16973164). BTHS patients seem to lack acyl specificity and consequently, many potential cardiolipin species can exist (PMID: 16226238).

## Reactions and transport
1. NADH + Dihydroxyacetone phosphate + Hydrogen Ion => NAD + Glycerol 3-phosphate; catalysed by Glycerol-3-phosphate dehydrogenase [NAD(+)], cytoplasmic (GPD1)
2. Isododecanoyl-CoA + Glycerol 3-phosphate => Coenzyme A + LPA(i-12:0/0:0); catalysed by Glycerol-3-phosphate acyltransferase 1, mitochondrial (GPAM)
3. LPA(i-12:0/0:0) + Anteisoheptadecanoyl-CoA => Coenzyme A + PA(i-12:0/a-17:0); catalysed by 1-acyl-sn-glycerol-3-phosphate acyltransferase epsilon (AGPAT5)
4. Cytidine triphosphate + PA(i-12:0/a-17:0) => CDP-DG(i-12:0/a-17:0) + Pyrophosphate; catalysed by Phosphatidate cytidylyltransferase 2 (CDS2); EC 2.7.7.41
5. CDP-DG(i-12:0/a-17:0) + Glycerol 3-phosphate => Cytidine monophosphate + PGP(i-12:0/a-17:0); catalysed by CDP-diacylglycerol--glycerol-3-phosphate 3-phosphatidyltransferase, mitochondrial (PGS1); EC 2.7.8.5
6. Water + PGP(i-12:0/a-17:0) => Phosphate + PG(i-12:0/a-17:0); catalysed by Phosphatidylglycerophosphatase and protein-tyrosine phosphatase 1 (PTPMT1)
7. CDP-DG(a-17:0/i-15:0) + PG(i-12:0/a-17:0) => Cytidine monophosphate + CL(i-12:0/a-17:0/a-17:0/i-15:0); catalysed by Cardiolipin synthase (CRLS1)

## Linked pathways
Glycolysis via Dihydroxyacetone phosphate

## Proteins
Phosphatidate cytidylyltransferase 2 (CDS2, O95674); Cardiolipin synthase (CRLS1, Q9UJA2); CDP-diacylglycerol--glycerol-3-phosphate 3-phosphatidyltransferase, mitochondrial (PGS1, Q32NB8); Glycerol-3-phosphate acyltransferase 1, mitochondrial (GPAM, Q9HCL2); Glycerol-3-phosphate dehydrogenase [NAD(+)], cytoplasmic (GPD1, P21695); Phosphatidylglycerophosphatase and protein-tyrosine phosphatase 1 (PTPMT1, Q8WUK0); 1-acyl-sn-glycerol-3-phosphate acyltransferase epsilon (AGPAT5, Q9NUQ2)

## Metabolites
Anteisoheptadecanoyl-CoA; CDP-DG(a-17:0/i-15:0); CDP-DG(i-12:0/a-17:0); CL(i-12:0/a-17:0/a-17:0/i-15:0); Coenzyme A; Cytidine monophosphate; Cytidine triphosphate; Dihydroxyacetone phosphate; Glycerol 3-phosphate; Hydrogen Ion; Isododecanoyl-CoA; LPA(i-12:0/0:0); NAD; NADH; PA(i-12:0/a-17:0); PG(i-12:0/a-17:0); PGP(i-12:0/a-17:0); Phosphate; Pyrophosphate; Water

## References
PMID 16678169, PMID 21173190, PMID 22409430, PMID 18238778, PMID 16460752, PMID 24549054, PMID 7772607, PMID 14702039, PMID 17974005